EMBL GEMs Paludibacter propionicigenes WB4: Fatty acid activation
Organism: Paludibacter propionicigenes WB4
4 reactions and 3 genes.
The model file names no subsystems; reactions are grouped by the subsystem or pathway that their identifiers have in BiGG, VMH, KEGG or MetaCyc, so a group may be only a fragment of its pathway.

1. Fatty acid  CoA ligase  hexadecanoate, EC 6.2.1.3
   ATP + CoA + Hexadecanoate (n-C16:0) => AMP + Palmitoyl-CoA (n-C16:0CoA) + Diphosphate  (cytosol)
   Genes: WP_013445658.1 or WP_013445999.1 or WP_013446406.1

2. Fatty acid  CoA ligase  hexadecenoate
   ATP + CoA + Hexadecenoate (n-C16:1) => AMP + Hexadecenoyl-CoA (n-C16:1CoA) + Diphosphate  (cytosol)
   Genes: WP_013445658.1 or WP_013445999.1

3. Fatty acid  CoA ligase  octadecanoate, EC 6.2.1.3
   ATP + CoA + Octadecanoate (n-C18:0) => AMP + Diphosphate + Stearoyl-CoA (n-C18:0CoA)  (cytosol)
   Genes: WP_013445658.1

4. Fatty acid  CoA ligase  octadecenoate
   ATP + CoA + Octadecenoate (n-C18:1) => AMP + Octadecenoyl-CoA (n-C18:1CoA) + Diphosphate  (cytosol)
   Genes: WP_013445658.1 or WP_013445999.1